Galactose metabolism in Furfurilactobacillus siliginis
Subsystem of Lactobacillus siliginis strain DSM 22696 (Tjmoutinho/Lactobacillus), a genome-scale metabolic model of Furfurilactobacillus siliginis. It holds 10 reactions and 9 genes.
The model file names no subsystems; reactions are grouped by the subsystem or pathway that their identifiers have in BiGG, VMH, KEGG or MetaCyc, so a group may be only a fragment of its pathway.

reaction | equation | compartment | EC | gene rule | PMID
UTP:D-Tagatose 6-phosphate 1-phosphotransferase | UTP + D-Tagatose 6-phosphate <-> UDP + H+ + D-Tagatose 1,6-biphosphate | cytosol | 2.7.1.11 | 348151_._3_._peg_._1010 or 348151_._3_._peg_._1886 | -
CTP:D-Tagatose 6-phosphate 1-phosphotransferase | CTP + D-Tagatose 6-phosphate <-> H+ + CDP + D-Tagatose 1,6-biphosphate | cytosol | 2.7.1.11 | 348151_._3_._peg_._1010 or 348151_._3_._peg_._1886 | -
ATP:D-tagatose-6-phosphate 1-phosphotransferase | ATP + D-Tagatose 6-phosphate <-> ADP + H+ + D-Tagatose 1,6-biphosphate | cytosol | 2.7.1.11, 2.7.1.144, 2.7.1.56 | (348151_._3_._peg_._1010 or 348151_._3_._peg_._1886) or 348151_._3_._peg_._1192 | -
ITP:D-Tagatose 6-phosphate 1-phosphotransferase | ITP + D-Tagatose 6-phosphate <-> H+ + IDP + D-Tagatose 1,6-biphosphate | cytosol | 2.7.1.11 | 348151_._3_._peg_._1010 or 348151_._3_._peg_._1886 | -
UDPglucose 4-epimerase | UDP-glucose <-> UDP-galactose | cytosol | 5.1.3.2 | 348151_._3_._peg_._1122 | -
UDP-D-galactopyranose furanomutase | UDP-galactose <-> UDP-D-galacto-1,4-furanose | cytosol | 5.4.99.9 | 348151_._3_._peg_._315 | -
UTP:alpha-D-galactose-1-phosphate uridylyltransferase | UTP + D-Galactose 1-phosphate <-> PPi + UDP-galactose | cytosol | 2.7.7.10 | 348151_._3_._peg_._1193 or 348151_._3_._peg_._2096 | -
sucrose glucohydrolase | H2O + Sucrose -> D-Glucose + D-Fructose | cytosol | 3.2.1.10, 3.2.1.20, 3.2.1.48 | 348151_._3_._peg_._1671 | -
2-dehydro-3-deoxy-D-galactonate-6-phosphate D-glyceraldehyde-3-phosphate-lyase (pyruvate-forming) | 2-Dehydro-3-deoxy-D-galactonate 6-phosphate <-> Pyruvate + Glyceraldehyde3-phosphate | cytosol | 4.1.2.21, 4.1.2.55 | 348151_._3_._peg_._463 | -
ATP:D-galactose 1-phosphotransferase | ATP + Galactose <-> ADP + H+ + D-Galactose 1-phosphate | cytosol | 2.7.1.6 | 348151_._3_._peg_._1192 | -

Genes: 348151_._3_._peg_._1010, 348151_._3_._peg_._1886, 348151_._3_._peg_._1192, 348151_._3_._peg_._1122, 348151_._3_._peg_._1671, 348151_._3_._peg_._315, 348151_._3_._peg_._1193, 348151_._3_._peg_._2096, 348151_._3_._peg_._463